585538.3 (emmamglass/PATHGENN): Nitrogen metabolism
Organism: Helicobacter pylori 83
4 reactions and 7 genes.
The model file names no subsystems; reactions are grouped by the subsystem or pathway that their identifiers have in BiGG, VMH, KEGG or MetaCyc, so a group may be only a fragment of its pathway.
Identifiers like hpx:HMPREF0462_0634 are KEGG genes, often of other species, which seem to stand in for this genome's matching genes.

- Ethylnitronate + O2 + FMNH2 + H+ <-> FMN + Nitrite + H2O + Acetaldehyde in the cytosol. ethylnitronate:oxygen 2-oxidoreductase (nitrite-forming) (EC 1.13.12.16), encoded by hpx:HMPREF0462_0634.
- 3 NADH + 4 H+ + Nitrite -> NH4OH + H2O + 3 NAD in the cytosol. ammonium-hydroxide:NADP+ oxidoreductase (EC 1.7.1.4), encoded by pca:Pcar_2879.
- N2 + 16 H2O + 16 ATP + 8 Reducedferredoxin <-> H2 + 16 ADP + 16 Phosphate + 2 NH3 + 6 H+ + 8 Oxidizedferredoxin in the cytosol. reduced ferredoxin:dinitrogen oxidoreductase (ATP-hydrolysing) (EC 1.18.6.1), encoded by mvu:Metvu_0884 or cfm:BJL90_12460.
- Carbamate + ATP <-> ADP + Carbamoylphosphate in the cytosol. ATP:carbamate phosphotransferase (EC 2.7.2.2), encoded by hpx:HMPREF0462_0970 or haxi:HAALTHF_04080n or hpx:HMPREF0462_1251.